Glycine and Serine Metabolism in Streptococcus massiliensis DSM 18628
Subsystem of EMBL GEMs Streptococcus massiliensis DSM 18628, a genome-scale metabolic model of Streptococcus massiliensis DSM 18628. It holds 7 reactions and 8 genes.
The model file names no subsystems; reactions are grouped by the subsystem or pathway that their identifiers have in BiGG, VMH, KEGG or MetaCyc, so a group may be only a fragment of its pathway.

1. D-serine dehydrogenase (DSERDHr)
   NADP+ + D-Serine <=> 2-Aminomalonate semialdehyde + H+ + NADPH  (cytosol)
   Genes: WP_018371259.1

2. L-serine dehydrogenase (LSERDHr), EC 1.1.1.276
   NADP+ + L-Serine <=> 2-Aminomalonate semialdehyde + H+ + NADPH  (cytosol)
   Genes: WP_018371259.1

3. Glycerate kinase (GLYCK2), EC 2.7.1.31
   ATP + (R)-Glycerate => D-Glycerate 2-phosphate + ADP + H+  (cytosol)
   Genes: WP_018372301.1

4. Phosphoserine phosphatase (L-serine) (PSP_L), EC 3.1.3.3
   H2O + O-Phospho-L-serine => Phosphate + L-Serine  (cytosol)
   Genes: WP_018371127.1 or WP_019231826.1

5. Glycine hydroxymethyltransferase, reversible (GHMT2r), EC 2.1.2.1
   L-Serine + 5,6,7,8-Tetrahydrofolate <=> Glycine + H2O + 5,10-Methylenetetrahydrofolate  (cytosol)
   Genes: WP_018371737.1

6. L-serine deaminase (SERD_L), EC 4.3.1.19
   L-Serine => Ammonium + Pyruvate  (cytosol)
   Genes: WP_018371634.1 or (WP_018371296.1 and WP_018371297.1)

7. L-threonine dehydrogenase (THRD), EC 1.1.1.103
   NAD+ + L-Threonine => L-2-Amino-3-oxobutanoate + H+ + NADH  (cytosol)

Genes: WP_018371259.1, WP_018371737.1, WP_018372301.1, WP_018371127.1, WP_019231826.1, WP_018371634.1, WP_018371296.1, WP_018371297.1